One subsystem of SRR9274983.asm1 (Gibbons-Lab/2021_microbiome_course_data), a genome-scale metabolic model of an organism or community that the file does not name: 10 reactions and 6 genes.
The model file names no subsystems; reactions are grouped by the subsystem or pathway that their identifiers have in BiGG, VMH, KEGG or MetaCyc, so a group may be only a fragment of its pathway.

1. Aldehyde dehydrogenase  propanal  NAD
   H2O + NAD+ + Propanal → 2 H+ + NADH + Propionate (n-C3:0)  (cytosol)
   Genes: k141_81_26

2. Aldehyde dehydrogenase  aminoacetaldehyde  NAD
   Aminoacetaldehyde C2H5NO + H2O + NAD+ → Glycine + 2 H+ + NADH  (cytosol)
   Genes: k141_81_26

3. Aldehyde dehydrogenase  methylmalonate semialdehyde  NAD
   H2O + S Methylmalonate semialdehyde + NAD+ → 2 H+ + Methylmalonate + NADH  (cytosol)
   Genes: k141_81_26

4. Aldehyde dehydrogenase  hexanal  NAD, EC 1.2.1.3, 1.2.1.36, 1.2.1.48, 1.2.1.5
   H2O + Hexanal + NAD+ → 2 H+ + Hexanoate (n-C6:0) + NADH  (cytosol)
   Genes: k141_81_26

5. Arabinose reductase, EC 1.1.1.2, 1.1.1.21
   L-Arabinose + H+ + NADPH ⇌ L Arabinitol + NADP+  (cytosol)
   Genes: k141_4_40

6. FORAMD, EC 3.5.1.49
   Formamide + H2O → Formate + Ammonium  (cytosol)
   Genes: k141_158_6

7. Alpha N arabinofuranosidase
   Alpha L Arabinan + 3 H2O → 3 L-Arabinose  (extracellular space)
   Genes: k141_162_24

8. Methyl cis aconitase
   2-Methylcitrate ⇌ Methylisocitrate  (cytosol)

9. Maltodextrin glucosidase  dextrin
   Dextrin + 2 H2O → 2 D-Glucose  (cytosol)
   Genes: k141_27_3

10. Tartrate decarboxylase, EC 4.1.1.73
   H+ + L-tartrate → CO2 + (R)-Glycerate  (cytosol)
   Genes: k141_120_13

Subsystem: Carbohydrates and related molecules